A KEGG organism pathway
Organism: Bartonella sp. Raccoon60 (Prokaryotes > Bacteria > Alphaproteobacteria > Bartonella)
Projected from a reference pathway through KEGG orthologs, so not all of it need apply to this organism.

## Reaction sequence 1 (genes listed for only part of it)
1. GTP => 2,5-Diamino-6-(5-phospho-D-ribosylamino)pyrimidin-4(3H)-one. GTP + 4 H2O <=> Formate + 2,5-Diamino-6-(5-phospho-D-ribosylamino)pyrimidin-4(3H)-one + 2 Orthophosphate (R00425, EC 3.5.4.25). Catalysed by 3,4-dihydroxy 2-butanone 4-phosphate synthase / GTP cyclohydrolase II: Bra60_009180.
2. 2,5-Diamino-6-(5-phospho-D-ribosylamino)pyrimidin-4(3H)-one => 5-Amino-6-(5'-phosphoribosylamino)uracil. 2,5-Diamino-6-(5-phospho-D-ribosylamino)pyrimidin-4(3H)-one + H2O <=> 5-Amino-6-(5'-phosphoribosylamino)uracil + Ammonia (R03459, EC 3.5.4.26). Catalysed by diaminohydroxyphosphoribosylaminopyrimidine deaminase / 5-amino-6-(5-phosphoribosylamino)uracil reductase: Bra60_005300.
3. 5-Amino-6-(5'-phosphoribosylamino)uracil => 5-Amino-6-(5'-phospho-D-ribitylamino)uracil. 5-Amino-6-(5'-phospho-D-ribitylamino)uracil + NADP+ <=> 5-Amino-6-(5'-phosphoribosylamino)uracil + NADPH + H+ (R03458, EC 1.1.1.193). Catalysed by diaminohydroxyphosphoribosylaminopyrimidine deaminase / 5-amino-6-(5-phosphoribosylamino)uracil reductase: Bra60_005300.
4. 5-Amino-6-(5'-phospho-D-ribitylamino)uracil => 5-Amino-6-(1-D-ribitylamino)uracil. Reaction R07280. No gene is listed for this step.
5. New starting compound: D-Ribulose 5-phosphate => L-3,4-Dihydroxybutan-2-one 4-phosphate. D-Ribulose 5-phosphate <=> L-3,4-Dihydroxybutan-2-one 4-phosphate + Formate (R07281, EC 4.1.99.12). Catalysed by 3,4-dihydroxy 2-butanone 4-phosphate synthase / GTP cyclohydrolase II: Bra60_009180.
6. 5-Amino-6-(1-D-ribitylamino)uracil + L-3,4-Dihydroxybutan-2-one 4-phosphate => 6,7-Dimethyl-8-(D-ribityl)lumazine. 5-Amino-6-(1-D-ribitylamino)uracil + L-3,4-Dihydroxybutan-2-one 4-phosphate <=> 6,7-Dimethyl-8-(D-ribityl)lumazine + 2 H2O + Orthophosphate (R04457, EC 2.5.1.78). Catalysed by 6,7-dimethyl-8-ribityllumazine synthase: Bra60_005320.
7. 6,7-Dimethyl-8-(D-ribityl)lumazine => Riboflavin. 2 6,7-Dimethyl-8-(D-ribityl)lumazine <=> Riboflavin + 5-Amino-6-(1-D-ribitylamino)uracil (R00066, EC 2.5.1.9). Catalysed by riboflavin synthase: Bra60_005310.
8. Riboflavin => FMN. ATP + Riboflavin <=> ADP + FMN (R00549, EC 2.7.1.26). Catalysed by riboflavin kinase / FMN adenylyltransferase: Bra60_009050.
9. FMN => FAD. ATP + FMN <=> Diphosphate + FAD (R00161, EC 2.7.7.2). Catalysed by riboflavin kinase / FMN adenylyltransferase: Bra60_009050.

Name of this pathway: Riboflavin metabolism - Bartonella sp. Raccoon60
KEGG pathway barr00740
Class: Metabolism > Metabolism of cofactors and vitamins
